hypoglycinbiosynthesis in an organism or community that the file does not name
Subsystem of PlantCoreMetabolism v1.3.0 (NAMlab/PlantEd), a genome-scale metabolic model of an organism or community that the file does not name. It holds 3 reactions.

- THR -> 2-OXOBUTANOATE + AMMONIUM in the plastid. THREDEHYD-RXN:Threonine dehydratase (EC 4.3.1.19), no gene assigned.
- THR -> 2-OXOBUTANOATE + AMMONIUM in the plastid. THREDEHYD-RXN:Threonine dehydratase (EC 4.3.1.19), no gene assigned.
- THR -> 2-OXOBUTANOATE + AMMONIUM in the plastid. THREDEHYD-RXN:Threonine dehydratase (EC 4.3.1.19), no gene assigned.